De Novo Triacylglycerol Biosynthesis TG(21:0/i-17:0/13:0) (SMP0035810, PW036712)

Organism: Homo sapiens
Category: Metabolic

Reactions:
1. NADH + Dihydroxyacetone phosphate + Hydrogen Ion => NAD + Glycerol 3-phosphate; catalyst: Glycerol-3-phosphate dehydrogenase [NAD(+)], cytoplasmic (GPD1)
2. Heneicosanoyl-CoA + Glycerol 3-phosphate => Coenzyme A + LPA(21:0/0:0); catalyst: Glycerol-3-phosphate acyltransferase 1, mitochondrial (GPAM)
3. LPA(21:0/0:0) + Isoheptadecanoyl-CoA => Coenzyme A + PA(21:0/i-17:0); catalyst: 1-acyl-sn-glycerol-3-phosphate acyltransferase alpha (AGPAT1)
4. Water + PA(21:0/i-17:0) => DG(21:0/i-17:0/0:0) + Phosphate; catalyst: Phosphatidate phosphatase LPIN1 (LPIN1)
5. DG(21:0/i-17:0/0:0) + Tridecanoyl-CoA => Coenzyme A + TG(21:0/i-17:0/13:0); catalyst: Diacylglycerol O-acyltransferase 1 (DGAT1)

Linked pathways:
Glycolysis via Dihydroxyacetone phosphate

Proteins:
Glycerol-3-phosphate acyltransferase 1, mitochondrial (GPAM, Q9HCL2); Glycerol-3-phosphate dehydrogenase [NAD(+)], cytoplasmic (GPD1, P21695); 1-acyl-sn-glycerol-3-phosphate acyltransferase alpha (AGPAT1, Q99943); Diacylglycerol O-acyltransferase 1 (DGAT1, O75907); Phosphatidate phosphatase LPIN1 (LPIN1, Q14693)

Metabolites:
Coenzyme A; DG(21:0/i-17:0/0:0); Dihydroxyacetone phosphate; Glycerol 3-phosphate; Heneicosanoyl-CoA; Hydrogen Ion; Isoheptadecanoyl-CoA; LPA(21:0/0:0); NAD; NADH; PA(21:0/i-17:0); Phosphate; TG(21:0/i-17:0/13:0); Tridecanoyl-CoA; Water

Description:
A triglyceride (TG, triacylglycerol, TAG, or triacylglyceride) is an ester derived from glycerol and three fatty acids. Triglycerides are the main constituents of body fat in humans and other animals, as well as vegetable fat. They are also present in the blood to enable the bidirectional transference of adipose fat and blood glucose from the liver, and are a major component of human skin oils. (Wikipedia) De novo biosynthesis of triglycerides is also known as the phosphatidic acid pathway, and it is mainly associated with the liver and adipose tissue. All membrane-localized enzymes are coloured dark green in the image. First, dihydroxyacetone phosphate (or glycerone phosphate) from glycolysis is used by the cytosolic enzyme glycerol-3-phosphate dehydrogenase [NAD(+)] to synthesize sn-glycerol 3-phosphate. Second, the mitochondrial outer membrane enzyme glycerol-3-phosphate acyltransferase esterifies an acyl-group to the sn-1 position of sn-glycerol 3-phosphate to form 1-acyl-sn-glycerol 3-phosphate (lysophosphatidic acid or LPA). The next three steps are localized to the endoplasmic reticulum membrane. The enzyme 1-acyl-sn-glycerol-3-phosphate acyltransferase converts LPA into phosphatidic acid (1,2-diacyl-sn-glycerol 3-phosphate) by esterifying an acyl-group to the sn-2 position of the glycerol backbone. Next, magnesium-dependent phosphatidate phosphatase catalyzes the conversion of phosphatidic acid into diacylglycerol. Last, the enzyme diacylglycerol O-acyltransferase synthesizes triacylglycerol from diacylglycerol and a fatty acyl-CoA.

References:
PMID 18238778, PMID 21873652, PMID 16214399, PMID 8944226, PMID 24549054, PMID 7772607, PMID 14702039, PMID 17974005